AGORA2 Staphylococcus aureus A9635: Glycolysis/gluconeogenesis
Organism: Staphylococcus aureus A9635
33 reactions and 32 genes.

reaction | equation | compartment | EC | gene rule | PMID
6-phospho-beta-glucosidase | H2O + Salicin 6-phosphate -> 2-(Hydroxymethyl)phenol + D-Glucose 6-phosphate | cytosol | 3.2.1.86 | SALG_RS17035 | -
alpha-D-Glucose 6-phosphate ketol-isomerase | D-Glucose 6-phosphate <-> beta-D-glucose 6-phosphate | cytosol | 5.3.1.9 | SALG_RS15310 | -
beta-D-Glucose 6-phosphate ketol-isomerase | beta-D-glucose 6-phosphate <-> D-Fructose 6-phosphate | cytosol | 5.3.1.9 | SALG_RS15310 | -
Phosphofructokinase | ATP + D-Fructose 6-phosphate -> ADP + D-Fructose 1,6-bisphosphate + H+ | cytosol | 2.7.1.11 | 553583.3.1638_22.peg | -
Fructose-Bisphosphate Aldolase | D-Fructose 1,6-bisphosphate <-> Dihydroxyacetone phosphate + Glyceraldehyde 3-phosphate | cytosol | 4.1.2.13 | 553583.3.1476_4.peg or 553583.3.389_5.peg | -
Triose-Phosphate Isomerase | Dihydroxyacetone phosphate <-> Glyceraldehyde 3-phosphate | cytosol | 5.3.1.1 | 553583.3.938_45.peg | -
Glyceraldehyde-3-Phosphate Dehydrogenase | Glyceraldehyde 3-phosphate + NAD+ + phosphate <-> 3-Phospho-D-glyceroyl phosphate + H+ + NADH | cytosol | 1.2.1.12, 1.2.1.59 | - | -
Acylphosphatase | 3-Phospho-D-glyceroyl phosphate + H2O -> 3-Phospho-D-glycerate + H+ + phosphate | cytosol | 3.6.1.7 | SALG_RS11780 | -
Phosphoglycerate Kinase | 3-Phospho-D-glycerate + ATP <-> 3-Phospho-D-glyceroyl phosphate + ADP | cytosol | 2.7.2.3 | 553583.3.937_30.peg | -
D-Glyceraldehyde-3-phosphate:NADP+ oxidoreductase(phosphorylating) | Glyceraldehyde 3-phosphate + NADP+ + phosphate <-> 3-Phospho-D-glyceroyl phosphate + H+ + NADPH | cytosol | 1.2.1.13, 1.2.1.59 | 553583.3.1627_15.peg | -
Phosphoglycerate Mutase | D-Glycerate 2-phosphate <-> 3-Phospho-D-glycerate | cytosol | 5.4.2.1, 5.4.2.11, 5.4.2.12 | 553583.3.2592_33.peg or 553583.3.939_34.peg | -
Fructose-Bisphosphatase | D-Fructose 1,6-bisphosphate + H2O -> D-Fructose 6-phosphate + phosphate | cytosol | 3.1.3.11 | 553583.3.2493_9.peg | -
Glucose-6-Phosphate Isomerase | D-Glucose 6-phosphate <-> D-Fructose 6-phosphate | cytosol | 5.3.1.9 | 553583.3.1879_27.peg | -
Phosphoglucomutase | D-Glucose 1-phosphate <-> D-Glucose 6-phosphate | cytosol | 5.4.2.2, 5.4.2.5, 5.4.2.8 | - | -
Salicin 6 phosphate glucohydrolase | H2O + Salicin 6-phosphate -> 2-(Hydroxymethyl)phenol + beta-D-glucose 6-phosphate | cytosol | 3.2.1.86 | SALG_RS17035 | -
Arbutin 6-phosphate glucohydrolase | Arbutin 6-phosphate + H2O -> D-Glucose 6-phosphate + Hydroquinone | cytosol | 3.2.1.86 | SALG_RS17035 | -
Arbutin 6-phosphate glucohydrolase | Arbutin 6-phosphate + H2O -> beta-D-glucose 6-phosphate + Hydroquinone | cytosol | 3.2.1.86 | SALG_RS17035 | -
alcohol dehydrogenase (ethanol) | Ethanol + NAD+ <-> Acetaldehyde + H+ + NADH | cytosol | 1.1.1.1, 1.1.1.71 | SALG_RS14860 or SALG_RS07070 | -
Aldehyde Dehydrogenase (Acetaldehyde, NAD) | Acetaldehyde + H2O + NAD+ -> Acetate + 2 H+ + NADH | cytosol | 1.2.1.3, 1.2.1.5 | SALG_RS07535 or SALG_RS08190 | -
Acetyl Coenzyme A Synthetase | Acetate + ATP + CoA -> Acetyl-CoA + AMP + Diphosphate | cytosol | 6.2.1.1 | SALG_RS14270 | -
pyruvate dehydrogenase (dihydrolipoamide) reversible | S-Acetyldihydrolipoamide + CoA <-> Acetyl-CoA + dihydrolipoamide | cytosol | 2.3.1.12 | SALG_RS11415 | -
pyruvate dehydrogenase (dihydrolipoamide dehydrogenase) | dihydrolipoamide + NAD+ -> H+ + lipoamide + NADH | cytosol | 1.8.1.4 | SALG_RS09195 or SALG_RS11420 or SALG_RS07000 | -
Thiamin diphosphate carboxylase | Acetaldehyde + Thiamine diphosphate <-> Hydroxy ethyl Thiamin diphosphate | cytosol | - | SALG_RS15050 | -
aldehyde dehydrogenase D glyceraldehyde NAD | D-Glyceraldehyde + H2O + NAD+ -> D-glycerate + 2 H+ + NADH | cytosol | - | SALG_RS08190 or SALG_RS07535 | -
6-phospho-beta-glucosidase | 6-Phospho-beta-D-glucosyl-(1,4)-D-glucose + H2O -> D-Glucose 6-phosphate + D-glucose | cytosol | 3.2.1.86 | SALG_RS17035 | -
aldose 1-epimerase (glucose), reversible | beta D-glucose <-> D-glucose | cytosol | 5.1.3.3 | SALG_RS11995 | -
Hexokinase (D-Glucose:ATP) | ATP + D-glucose -> ADP + D-Glucose 6-phosphate + H+ | cytosol | 2.7.1.1, 2.7.1.2 | SALG_RS09340 | -
Enolase | D-Glycerate 2-phosphate <-> H2O + Phosphoenolpyruvate | cytosol | 4.2.1.11 | 553583.3.940_3.peg | -
Pyruvate Kinase | ADP + H+ + Phosphoenolpyruvate -> ATP + Pyruvate | cytosol | 2.7.1.40 | 553583.3.1637_36.peg | -
L-Lactate Dehydrogenase | L-lactate + NAD+ <-> H+ + NADH + Pyruvate | cytosol | 1.1.1.27 | SALG_RS17165 or SALG_RS17925 | -
fructose-1-phosphate kinase | ATP + D-Fructose 1-phosphate -> ADP + D-Fructose 1,6-bisphosphate + H+ | cytosol | 2.7.1.56 | SALG_RS10105 and SALG_RS06310 | -
ATPD-glucose 6-phosphotransferase | ATP + beta D-glucose -> ADP + beta-D-glucose 6-phosphate + H+ | cytosol | 2.7.1.1 | SALG_RS09340 | -
Phosphofructokinase | ATP + D-Tagatose 6-phosphate -> ADP + H+ + D-Tagatose 1,6-biphosphate | cytosol | 2.7.1.11 | (SALG_RS10105 and SALG_RS06310) or SALG_RS14075 | -